Model Exported from COBRA Toolbox (emilpaulitz/PCM): Histidine metabolism
Organism: an organism or community that the file does not name
13 reactions and 6 genes.

1. 1-(5-phospho-D-ribosyl)-ATP:diphosphate phospho-alpha-D-ribosyl-transferase, EC 2.4.2.17
   Diphosphate, Pyrophosphate + 1-(5-Phospho-D-ribosyl)-ATP + 3.84815 prot_G00085 → Adenosine 5-triphosphate + 6 H+, proton + 5-Phosphoribosyl 1-pyrophosphate  (chloroplast)
   Genes: ATBur_0_1G18590

2. 1-(5-phospho-D-ribosyl)-ATP:diphosphate phospho-alpha-D-ribosyl-transferase (reversible), EC 2.4.2.17
   Adenosine 5-triphosphate + 6 H+, proton + 5-Phosphoribosyl 1-pyrophosphate + 3.84815 prot_G00085 → Diphosphate, Pyrophosphate + 1-(5-Phospho-D-ribosyl)-ATP  (chloroplast)
   Genes: ATBur_0_1G18590

3. 1-(5-phospho-D-ribosyl)-ATP:diphosphate phospho-alpha-D-ribosyl-transferase, EC 2.4.2.17
   Diphosphate, Pyrophosphate + 1-(5-Phospho-D-ribosyl)-ATP + 3.81934 prot_G00148 → Adenosine 5-triphosphate + 6 H+, proton + 5-Phosphoribosyl 1-pyrophosphate  (chloroplast)
   Genes: ATBur_0_1G52120

4. 1-(5-phospho-D-ribosyl)-ATP:diphosphate phospho-alpha-D-ribosyl-transferase (reversible), EC 2.4.2.17
   Adenosine 5-triphosphate + 6 H+, proton + 5-Phosphoribosyl 1-pyrophosphate + 3.81934 prot_G00148 → Diphosphate, Pyrophosphate + 1-(5-Phospho-D-ribosyl)-ATP  (chloroplast)
   Genes: ATBur_0_1G52120

5. Phosphoribosyl-ATP pyrophosphohydrolase, EC 3.6.1.31
   H2O, water + 1-(5-Phospho-D-ribosyl)-ATP + 0.44804 prot_standard → Diphosphate, Pyrophosphate + 3 H+, proton + Phosphoribosyl-AMP  (chloroplast)

6. 5-Amino-2-oxopentanoate:2-oxoglutarate aminotransferase, EC 2.6.1.9
   alpha-Ketoglutarate, 2-Oxoglutarate + H+, proton + L-Histidinol phosphate + 0.0254903 prot_G00102 → Glutamate + 3-(Imidazol-4-yl)-2-oxopropyl phosphate  (chloroplast)
   Genes: ATBur_0_1G64140

7. 5-Amino-2-oxopentanoate:2-oxoglutarate aminotransferase (reversible), EC 2.6.1.9
   Glutamate + 3-(Imidazol-4-yl)-2-oxopropyl phosphate + 0.00350287 prot_G00102 → alpha-Ketoglutarate, 2-Oxoglutarate + H+, proton + L-Histidinol phosphate  (chloroplast)
   Genes: ATBur_0_1G64140

8. L-histidinol-phosphate phosphohydrolase, EC 3.1.3.15
   H2O, water + L-Histidinol phosphate + 0.44804 prot_standard → Orthophosphate + 2 H+, proton + L-histidinol  (chloroplast)

9. 1-(5-phospho-D-ribosyl)-AMP 1,6-hydrolase, EC 3.5.4.19
   H2O, water + Phosphoribosyl-AMP + 0.44804 prot_standard → 5-(5-Phospho-D-ribosylaminoformimino)-1-(5-phosphoribosyl)-imidazole-4-carboxamide  (chloroplast)

10. N-(5'-phospho-D-ribosylformimino)-5-amino-1- (5''-phospho-D-ribosyl)-4-imidazolecarboxamide ketol-isomerase;, EC 5.3.1.16
   5-(5-Phospho-D-ribosylaminoformimino)-1-(5-phosphoribosyl)-imidazole-4-carboxamide + 0.44804 prot_standard → N-(5'-Phospho-D-1'-ribulosylformimino)-5-amino-1-(5''-phospho-D-ribosyl)-4-imidazolecarboxamide  (chloroplast)

11. 5-[(5-phospho-1-deoxy-D-ribulos-1-ylamino)methylideneamino]-1-(5-phospho-beta-D-ribosyl)imidazole-4-carboxamide D-erythro-1-(imidazol-4-yl)glycerol 3-phosphate-lyase (L-glutamine-hydrolysing; 5-amino-1-(5-phospho-beta-D-ribosyl)imidazole-4-carboxamide-forming), EC 4.3.2.10
   Glutamine + N-(5'-Phospho-D-1'-ribulosylformimino)-5-amino-1-(5''-phospho-D-ribosyl)-4-imidazolecarboxamide + 1.81741 prot_G01106 → Glutamate + 3 H+, proton + D-erythro-1-(Imidazol-4-yl)glycerol 3-phosphate + 5-amino-1-(5-phospho-D-ribosyl)imidazole-4-carboxamide  (chloroplast)
   Genes: ATBur_0_4G34050

12. D-erythro-1-(Imidazol-4-yl)glycerol 3-phosphate hydro-lyase, EC 4.2.1.19
   D-erythro-1-(Imidazol-4-yl)glycerol 3-phosphate + 0.00677861 prot_G00695 → H2O, water + 3-(Imidazol-4-yl)-2-oxopropyl phosphate  (chloroplast)
   Genes: ATBur_0_3G31670

13. D-erythro-1-(Imidazol-4-yl)glycerol 3-phosphate hydro-lyase, EC 4.2.1.19
   D-erythro-1-(Imidazol-4-yl)glycerol 3-phosphate + 0.00680722 prot_G01173 → H2O, water + 3-(Imidazol-4-yl)-2-oxopropyl phosphate  (chloroplast)
   Genes: ATBur_0_4G22170